One subsystem of bin23.fa_assembly.RAST.mdl (vicru93/Community-scale-metabolic-modelling-in-AD), a genome-scale metabolic model of an organism or community that the file does not name: 7 reactions and 5 genes.
The model file names no subsystems; reactions are grouped by the subsystem or pathway that their identifiers have in BiGG, VMH, KEGG or MetaCyc, so a group may be only a fragment of its pathway.

1. UDP-N-acetylmuramoyl-L-alanyl-D-glutamate:(L)-meso-2,6-diaminoheptanedioate gamma-ligase (ADP-forming), EC 6.3.2.13
   ATP + meso-2,6-Diaminopimelate + UDP-N-acetylmuramoyl-L-alanyl-D-glutamate => ADP + Phosphate + H+ + UDP-N-acetylmuramoyl-L-alanyl-D-gamma-glutamyl-meso-2-6-diaminopimelate  (cytosol)
   Genes: bin23.fa_assembly.RAST.CDS.669_mRNA and bin23.fa_assembly.RAST.CDS.669

2. UDP-N-acetylmuramoyl-L-alanyl-D-glutamyl-meso-2,6-diaminoheptanedioate:D-alanyl-D-alanine ligase(ADP-forming), EC 6.3.2.15, 6.3.2.10
   ATP + Ala-Ala + UDP-N-acetylmuramoyl-L-alanyl-D-gamma-glutamyl-meso-2-6-diaminopimelate => ADP + Phosphate + H+ + UDP-N-acetylmuramoyl-L-alanyl-D-glutamyl-6-carboxy-L-lysyl-D-alanyl- D-alanine  (cytosol)

3. N-Succinyl-LL-2,6-diaminoheptanedioate amidohydrolase, EC 3.5.1.18
   H2O + N-Succinyl-L-2,6-diaminopimelate <=> Succinate + LL-2,6-Diaminopimelate  (cytosol)
   Genes: bin23.fa_assembly.RAST.CDS.68_mRNA and bin23.fa_assembly.RAST.CDS.68

4. LL-2,6-diaminoheptanedioate:2-oxoglutarate aminotransferase, EC 2.6.1.83
   2-Oxoglutarate + LL-2,6-Diaminopimelate => H2O + L-Glutamate + H+ + tetrahydrodipicolinate  (cytosol)
   Genes: bin23.fa_assembly.RAST.CDS.2202

5. rxn03012, EC 3.5.99.-
   L-2-Amino-6-oxopimelate => H2O + H+ + tetrahydrodipicolinate  (cytosol)

6. meso-2,6-diaminoheptanedioate carboxy-lyase (L-lysine-forming), EC 4.1.1.20
   H+ + meso-2,6-Diaminopimelate => CO2 + L-Lysine  (cytosol)

7. 2,3,4,5-Tetrahydrodipicolinate:NAD+ oxidoreductase, EC 1.3.1.26
   NADH + H+ + Dihydrodipicolinate => NAD + tetrahydrodipicolinate  (cytosol)

Subsystem: Lysine biosynthesis